1261066.4 (emmamglass/Gardnerella_Pangenome): Fructose and mannose metabolism
Organism: Gardnerella vaginalis JCP8108
7 reactions and 7 genes.
The model file names no subsystems; reactions are grouped by the subsystem or pathway that their identifiers have in BiGG, VMH, KEGG or MetaCyc, so a group may be only a fragment of its pathway.
Identifiers like gvg:HMPREF0421_20056 are KEGG genes, often of other species, which seem to stand in for this genome's matching genes.

- D-fructose-1-phosphate ⇌ D-Glyceraldehyde + Glycerone-phosphate in the cytosol. D-Fructose 1-phosphate D-glyceraldehyde-3-phosphate-lyase (EC 4.1.2.13), encoded by gvg:HMPREF0421_20056.
- L-Fuculose1-phosphate ⇌ Glycerone-phosphate + L-Lactaldehyde in the cytosol. L-Fuculose-1-Phosphate Lactaldehyde-Lyase (EC 4.1.2.17), encoded by rpne:NCTC8284_00979.
- GTP + D-Mannose1-phosphate → GDP-mannose + PPi in the cytosol. Mannose-1-Phosphate Guanylyltransferase (EC 2.7.7.13), encoded by ful:C4N20_04100.
- D-Mannose1-phosphate ⇌ D-mannose-6-phosphate in the cytosol. D-Mannose 6-phosphate 1,6-phosphomutase (EC 5.4.2.8), encoded by hea:HL652_03140.
- L-Fuconate → 2-Dehydro-3-deoxy-L-fuconate + H2O in the cytosol. L-Fuconate hydro-lyase (EC 4.2.1.68), encoded by gvg:HMPREF0421_20695.
- L-Fucose + NAD ⇌ L-Fucono-1,5-lactone + NADH + H+ in the cytosol. L-fucose:NAD+ 1-oxidoreductase (EC 1.1.1.122), encoded by gvg:HMPREF0421_20694.
- ATP + D-Fructose ⇌ ADP + H+ + 6-O-phosphonato-beta-D-fructofuranose in the cytosol. ATP:D-fructose 6-phosphotransferase (EC 2.7.1.1, 2.7.1.4), encoded by gvh:HMPREF9231_0350.